Tyrosine, Tryptophan, and Phenylalanine Metabolism in an organism or community that the file does not name
Subsystem of 0349f526-7816-4a7d-9967-1f75dd9ff00a (blhansen/GEM_method_review), a genome-scale metabolic model of an organism or community that the file does not name. It holds 3 reactions and 3 genes.
The model file names no subsystems; reactions are grouped by the subsystem or pathway that their identifiers have in BiGG, VMH, KEGG or MetaCyc, so a group may be only a fragment of its pathway.

reaction | equation | compartment | EC | gene rule | PMID
catalase A, peroxisomal | 2 hydrogen peroxide => 2 H2O + dioxygen | peroxisome | 1.11.1.21, 1.11.1.6 | HGNC:1516 | -
phenylalanine transaminase | 2-oxoglutarate(2-) + L-phenylalanine <=> L-glutamate(1-) + keto-phenylpyruvate | cytoplasm | 2.6.1.1, 2.6.1.5, 2.6.1.57 | HGNC:4432 | -
tyrosine transaminase | 2-oxoglutarate(2-) + L-tyrosine <=> 3-(4-hydroxyphenyl)pyruvate + L-glutamate(1-) | cytoplasm | 2.6.1.1, 2.6.1.5, 2.6.1.57 | HGNC:11573 or HGNC:4432 | -